anaerobic energy metabolism (invertebrates, mitochondrial) in an organism or community that the file does not name
Subsystem of output_orthofinder_from_UTI89 (PaulineGHG/aucomana), a genome-scale metabolic model of an organism or community that the file does not name. It holds 6 reactions and 12 genes.

- (S)-malate + NAD+ → pyruvate + CO2 + NADH in the cytosol. NAD-dependent malic enzyme, encoded by LF82_1254.
- pyruvate + coenzyme A + NAD+ → acetyl-CoA + CO2 + NADH in the cytosol. pyruvate dehydrogenase, encoded by (LF82_1694) or (LF82_0015).
- (S)-malate ⇌ H2O + fumarate in the cytosol. fumarate hydratase class II, encoded by (LF82_0776) or (LF82_0777) or (LF82_0778).
- a rhodoquinol + fumarate → a rhodoquinone + succinate in the cytosol. flavoprotein subunit of fumarate reductase, encoded by LF82_0732.
- succinate + coenzyme A + ATP ⇌ succinyl-CoA + ADP + phosphate in the cytosol. succinyl-CoA synthetase, encoded by (LF82_2198) or (LF82_643) or (LF82_2197) or (LF82_644).
- (R)-methylmalonyl-CoA ⇌ succinyl-CoA in the cytosol. putative conserved protein, encoded by LF82_453.

Genes: LF82_1254, LF82_0776, LF82_0777, LF82_0778, LF82_453, LF82_1694, LF82_0015, LF82_0732, LF82_2198, LF82_643, LF82_2197, LF82_644